IAI1 (PaulineGHG/aucomana): fatty acid elongation -- saturated
Organism: an organism or community that the file does not name
5 reactions and 7 genes.

reaction | equation | compartment | EC | gene rule | PMID
3-HYDROXYDECANOYL-ACP-DEHYDR-RXN: (3R)-hydroxymyristol acyl carrier protein dehydratase | a (3R)-3-hydroxyacyl-[acyl-carrier protein] => H2O + a trans-2-enoyl-[acyl-carrier protein] | cytosol | - | (ECIAI1_0180) or (ECIAI1_0995) | -
ENOYL-ACP-REDUCT-NADH-RXN: enoyl-[acyl-carrier-protein] reductase, NADH-dependent | NADH + H+ + a trans-2-enoyl-[acyl-carrier protein] => a 2,3,4-saturated fatty acyl-[acp] + NAD+ | cytosol | - | ECIAI1_1313 | -
3-OXOACYL-ACP-SYNTH-RXN: 3-oxoacyl-[acyl-carrier-protein] synthase I | a 2,3,4-saturated fatty acyl-[acp] + a malonyl-[acp] + H+ => a 3-oxoacyl-[acp] + CO2 + a soluble [acyl-carrier protein] | cytosol | - | (ECIAI1_1130) or (ECIAI1_2400) or (ECIAI1_1126) | -
3-OXOACYL-ACP-REDUCT-RXN: 3-oxoacyl-[acyl-carrier-protein] reductase | a 3-oxoacyl-[acp] + NADPH + H+ => a (3R)-3-hydroxyacyl-[acyl-carrier protein] + NADP+ | cytosol | - | ECIAI1_1128 | -
ENOYL-ACP-REDUCT-NADPH-RXN: 2,3,4-saturated fatty acyl-[acp] dehydrogenase | NADPH + H+ + a trans-2-enoyl-[acyl-carrier protein] => a 2,3,4-saturated fatty acyl-[acp] + NADP+ | cytosol | - | ECIAI1_1313 | -